Path2Models BMID000000140684: Chloroalkane and chloroalkene degradation
Organism: Acinetobacter baumannii (strain AB307-0294)
7 reactions and 6 genes.
The model assigns no subsystems; reactions are grouped by the KEGG pathway of their KEGG reaction, so a group may be only a fragment of its pathway. Arrows are two-way because the pipeline did not curate directions.

reaction | equation | compartment | EC | gene rule | PMID
R05237 | H2O + trans-3-Chloroallyl aldehyde <-> 2 H(+) + 3-chloroacrylate | intracellular | 1.2.1.3 | ABBFA_001365 or ABBFA_002162 | -
R05238 | H2O + cis-3-Chloroallyl aldehyde <-> 2 H(+) + cis-3-Chloroacrylic acid | intracellular | 1.2.1.3 | ABBFA_001365 or ABBFA_002162 | -
trans-3-Chloro-2-propene-1-ol:NAD+ oxidoreductase | H(+) + NADH(2-) + trans-3-Chloroallyl aldehyde <-> 3-chloroprop-2-en-1-ol + NAD(+) | intracellular | 1.1.1.1 | ABBFA_000747 or ABBFA_001368 or ABBFA_001721 | -
cis-3-chloro-2-propene-1-ol:NAD+ oxidoreductase | H(+) + NADH(2-) + cis-3-Chloroallyl aldehyde <-> cis-3-chloroprop-2-en-1-ol + NAD(+) | intracellular | 1.1.1.1 | ABBFA_000747 or ABBFA_001368 or ABBFA_001721 | -
Chloroacetaldehyde:NAD+ oxidoreductase | 2 H(+) + NADH(2-) + chloroacetate <-> chloroacetaldehyde + H2O + NAD(+) | intracellular | 1.2.1.-, 1.2.1.3 | ABBFA_001365 or ABBFA_002162 | -
toluene dioxygenase | 4 H(+) + 3 Cl(-) + glyoxylate + NAD(+) <-> H(+) + NADH(2-) + trichloroethene + H2O + dioxygen | intracellular | 1.14.12.11 | ABBFA_002661 | -
toluene dioxygenase | 5 H(+) + 2 formate + 3 Cl(-) + NAD(+) <-> H(+) + NADH(2-) + trichloroethene + 2 H2O + dioxygen | intracellular | 1.14.12.11 | ABBFA_002661 | -

Genes: ABBFA_000747, ABBFA_001368, ABBFA_001721, ABBFA_001365, ABBFA_002162, ABBFA_002661